A KEGG organism pathway
Organism: Campylobacter fetus subsp. fetus 82-40 (Prokaryotes > Bacteria > Campylobacterota > Campylobacter)
Derived from the reference map by orthology, which does not show that the pathway is active here.

## Reaction sequence 1 (genes listed for only part of it)
1. Pyruvate => (R)-2-Methylmalate. Reaction R07399. No gene is listed for this step.
2. (R)-2-Methylmalate <=> 2-Methylmaleate. (R)-2-Methylmalate <=> 2-Methylmaleate + H2O (R03896, EC 4.2.1.35). Catalysed by 3-isopropylmalate/(R)-2-methylmalate dehydratase large subunit: leuC (CFF8240_0195); 3-isopropylmalate/(R)-2-methylmalate dehydratase small subunit: CFF8240_1021.
3. 2-Methylmaleate <=> D-erythro-3-Methylmalate. 2-Methylmaleate + H2O <=> D-erythro-3-Methylmalate (R03898, EC 4.2.1.35). Catalysed by 3-isopropylmalate/(R)-2-methylmalate dehydratase large subunit: leuC; 3-isopropylmalate/(R)-2-methylmalate dehydratase small subunit: CFF8240_1021.
4. D-erythro-3-Methylmalate <=> 2-Oxobutanoate. 2-Oxobutanoate + CO2 + NADH + H+ <=> D-erythro-3-Methylmalate + NAD+ (R00994, EC 1.1.1.85). Catalysed by 3-isopropylmalate dehydrogenase: leuB (CFF8240_1020).

## Further reactions
  Pyruvate => (S)-2-Acetolactate. (S)-2-Acetolactate + CO2 <=> 2 Pyruvate (R00226, EC 2.2.1.6). Catalysed by acetolactate synthase I/II/III large subunit: ilvB (CFF8240_0816); acetolactate synthase I/III small subunit: ilvN (CFF8240_0817).
  Itaconate <=> Itaconyl-CoA. ATP + Itaconate + CoA <=> ADP + Orthophosphate + Itaconyl-CoA (R02404, EC 6.2.1.5). Catalysed by succinyl-CoA synthetase alpha subunit: sucD (CFF8240_0910); succinyl-CoA synthetase beta subunit: CFF8240_0911.

Name of this pathway: C5-Branched dibasic acid metabolism - Campylobacter fetus subsp. fetus 82-40
KEGG pathway cff00660
Class: Metabolism > Carbohydrate metabolism
